Vitamin A metabolism in Escherichia coli 2733950
Subsystem of AGORA2 Escherichia coli 2733950, a genome-scale metabolic model of Escherichia coli 2733950, version 2.01. It holds 6 reactions and 10 genes.

reaction | equation | compartment | EC | gene rule | PMID
RDH1: Retinol Dehydrogenase (All-Trans) | NAD+ + All-trans-Retinol ⇌ H+ + NADH + All-trans-Retinal | cytosol | 1.1.1.1, 1.1.1.105 | EC2733950_RS03480 or EC2733950_RS09715 or EC2733950_RS24975 or EC2733950_RS21155 or EC2733950_RS08590 or WP_000855625.1 | -
RADH: Retinal Dehydrogenase | H2O + NAD+ + All-trans-Retinal → 2 H+ + NADH + all-trans-retinoate | cytosol | 1.2.1.36 | EC2733950_RS09390 | -
RETI1: Retinol Isomerase (11-Cis) | All-trans-Retinol ⇌ 11-cis-retinol | cytosol | 5.2.1.7 | WP_001216325.1 | -
HMR_6671: Long-Chain-Alcohol O-Fatty-Acyltransferase | Palmitoyl-CoA (n-C16:0CoA) + 11-cis-retinol ⇌ 11-Cis-Retinyl-Palmitate + CoA | cytosol | 2.3.1.75, 2.3.1.76, 2.3.1.135 | EC2733950_RS14125 or WP_000086722.1 | -
RTNLAT: Acyl-CoA:retinol O-acyltransferase | Acyl coenzyme A + All-trans-Retinol ⇌ Retinyl Ester + CoA + H+ | cytosol | - | EC2733950_RS14125 or WP_000086722.1 | -
RTNLOR: retinal:NAD+ oxidoreductase | 9-cis-Retinal + H2O + NAD+ ⇌ 9-cis-retinoate + 2 H+ + NADH | cytosol | - | EC2733950_RS09390 | -